Carbon fixation in photosynthetic organisms in Lacticaseibacillus rhamnosus
Subsystem of Lactobacillus rhamnosus strain Lrh38 (Tjmoutinho/Lactobacillus), a genome-scale metabolic model of Lacticaseibacillus rhamnosus. It holds 4 reactions and 6 genes.
The model file names no subsystems; reactions are grouped by the subsystem or pathway that their identifiers have in BiGG, VMH, KEGG or MetaCyc, so a group may be only a fragment of its pathway.

reaction | equation | compartment | EC | gene rule | PMID
rxn01334_c: Sedoheptulose 1,7-bisphosphate D-glyceraldehyde-3-phosphate-lyase | Sedoheptulose 1,7-bisphosphate ⇌ Glycerone-phosphate + D-Erythrose4-phosphate | cytosol | 4.1.2.-, 4.1.2.13 | 47715_._279_._peg_._2122 or 47715_._279_._peg_._911 | -
rxn00785_c: D-Fructose 6-phosphate:D-glyceraldehyde-3-phosphate glycolaldehyde transferase | D-fructose-6-phosphate + Glyceraldehyde3-phosphate ⇌ D-Xylulose5-phosphate + D-Erythrose4-phosphate | cytosol | 2.2.1.1 | 47715_._279_._peg_._88 or 47715_._279_._peg_._89 | -
rxn01345_c: Sedoheptulose 1,7-bisphosphate 1-phosphohydrolase | H2O + Sedoheptulose 1,7-bisphosphate → Phosphate + Sedoheptulose7-phosphate | cytosol | 3.1.3.11, 3.1.3.37 | 47715_._279_._peg_._1967 | -
rxn00548_c: D-fructose-6-phosphate D-erythrose-4-phosphate-lyase (adding phosphate; acetyl-phosphate-forming) | Phosphate + D-fructose-6-phosphate → H2O + Acetylphosphate + D-Erythrose4-phosphate | cytosol | 4.1.2.22 | 47715_._279_._peg_._2115 | -

Genes: 47715_._279_._peg_._2122, 47715_._279_._peg_._911, 47715_._279_._peg_._1967, 47715_._279_._peg_._2115, 47715_._279_._peg_._88, 47715_._279_._peg_._89